Organism: Mus musculus
Category: Metabolite Pathway / Metabolic

Summary:
A triglyceride (TG, triacylglycerol, TAG, or triacylglyceride) is an ester derived from glycerol and three fatty acids. Triglycerides are the main constituents of body fat in humans and other animals, as well as vegetable fat. They are also present in the blood to enable the bidirectional transference of adipose fat and blood glucose from the liver, and are a major component of human skin oils. (Wikipedia) De novo biosynthesis of triglycerides is also known as the phosphatidic acid pathway, and it is mainly associated with the liver and adipose tissue. All membrane-localized enzymes are coloured dark green in the image. First, dihydroxyacetone phosphate (or glycerone phosphate) from glycolysis is used by the cytosolic enzyme glycerol-3-phosphate dehydrogenase [NAD(+)] to synthesize sn-glycerol 3-phosphate. Second, the mitochondrial outer membrane enzyme glycerol-3-phosphate acyltransferase esterifies an acyl-group to the sn-1 position of sn-glycerol 3-phosphate to form 1-acyl-sn-glycerol 3-phosphate (lysophosphatidic acid or LPA). The next three steps are localized to the endoplasmic reticulum membrane. The enzyme 1-acyl-sn-glycerol-3-phosphate acyltransferase converts LPA into phosphatidic acid (1,2-diacyl-sn-glycerol 3-phosphate) by esterifying an acyl-group to the sn-2 position of the glycerol backbone. Next, magnesium-dependent phosphatidate phosphatase catalyzes the conversion of phosphatidic acid into diacylglycerol. Last, the enzyme diacylglycerol O-acyltransferase synthesizes triacylglycerol from diacylglycerol and a fatty acyl-CoA.

Proteins:
Glycerol-3-phosphate dehydrogenase [NAD(+)], cytoplasmic (Gpd1, P13707); Glycerol-3-phosphate dehydrogenase [NAD(+)], cytoplasmic (Gpd1, Q5DTS5); Glycerol-3-phosphate acyltransferase; 1-acyl-sn-glycerol-3-phosphate acyltransferase

Genes in the diagram:
Gpam, Agpat1, Lpin1, Dgat1

Metabolites:
Coenzyme A; DG(21:0/i-20:0/0:0); Dihydroxyacetone phosphate; Glycerol 3-phosphate; Heneicosanoyl-CoA; Hydrogen Ion; Isoeicosanoyl-CoA; Isopentadecanoyl-CoA; LysoPA(21:0/0:0); NAD; NADH; PA(21:0/i-20:0); Phosphate; TG(21:0/i-20:0/i-15:0); Water

Reactions among these elements:
1. Dihydroxyacetone phosphate + NADH => Glycerol 3-phosphate + NAD; catalyst: Glycerol-3-phosphate dehydrogenase [NAD(+)], cytoplasmic (Gpd1)
2. Heneicosanoyl-CoA + Glycerol 3-phosphate => Coenzyme A + LysoPA(21:0/0:0); catalyst: Glycerol-3-phosphate acyltransferase (Gpam)
3. LysoPA(21:0/0:0) + Isoeicosanoyl-CoA => Coenzyme A + PA(21:0/i-20:0); catalyst: 1-Acyl-sn-glycerol-3-phosphate acyltransferase (Agpat2)
4. PA(21:0/i-20:0) + Water => DG(21:0/i-20:0/0:0) + Phosphate; catalyst: Phosphatidate phosphatase (Lpin1)
5. DG(21:0/i-20:0/0:0) + Isopentadecanoyl-CoA => TG(21:0/i-20:0/i-15:0) + Coenzyme A; catalyst: Diacylglycerol O-acyltransferase

References:
PMID 3027100, PMID 3755721, PMID 3015943, PMID 1721057, PMID 16682971, PMID 16141072, PMID 9299423, PMID 14656967, PMID 15367102, PMID 11792863, PMID 11138012, PMID 9789033

Pathway: De Novo Triacylglycerol Biosynthesis TG(21:0/i-20:0/i-15:0) (SMP0141944)